Model Exported from COBRA Toolbox (emilpaulitz/PCM): MetaCyc:2-carboxy-1,4-naphthoquinol biosynthesis
Organism: an organism or community that the file does not name
11 reactions and 4 genes.

reaction | equation | compartment | EC | gene rule | PMID
R01717_EXP_1: chorismate hydroxymutase | 2 H+, proton + Chorismate + 2.85024 prot_Q9M9V6 => Isochorismate | chloroplast | 5.4.4.2 | At1g18870 | -
R01717_REV_EXP_1: chorismate hydroxymutase (reversible) | Isochorismate + 9.62747 prot_Q9M9V6 => 2 H+, proton + Chorismate | chloroplast | 5.4.4.2 | At1g18870 | -
R01717_EXP_2: chorismate hydroxymutase | 2 H+, proton + Chorismate + 2.85887 prot_Q9S7H8 => Isochorismate | chloroplast | 5.4.4.2 | At1g74710 | -
R01717_REV_EXP_2: chorismate hydroxymutase (reversible) | Isochorismate + 9.65664 prot_Q9S7H8 => 2 H+, proton + Chorismate | chloroplast | 5.4.4.2 | At1g74710 | -
R04030: O-succinylbenzoate:CoA ligase (AMP-forming) | Adenosine 5-triphosphate + 3 H+, proton + 2-Succinylbenzoate + CoA + 6.56457 prot_Q8VYJ1 => Adenosine 5-monophosphate + Diphosphate, Pyrophosphate + 2-Succinylbenzoyl-CoA | chloroplast | 6.2.1.26 | At1g30520 | -
R07263: 4-(2-carboxyphenyl)-4-oxobutanoyl-CoA dehydratase (cyclizing) | 2-Succinylbenzoyl-CoA + 0.446751 prot_standard => H2O, water + 1,4-Dihydroxy-2-naphthoyl-CoA | chloroplast | 4.1.3.36 | - | -
R07262: 1,4-dihydroxy-2-naphthoyl-CoA hydrolase | H2O, water + 1,4-Dihydroxy-2-naphthoyl-CoA + 0.446751 prot_standard => 4 H+, proton + 1,4-Dihydroxy-2-naphthoate + CoA | chloroplast | 3.1.2.28 | - | -
R07262_REV: 1,4-dihydroxy-2-naphthoyl-CoA hydrolase (reversible) | 4 H+, proton + 1,4-Dihydroxy-2-naphthoate + CoA + 0.446751 prot_standard => H2O, water + 1,4-Dihydroxy-2-naphthoyl-CoA | chloroplast | 3.1.2.28 | - | -
R08165: 2-succinyl-5-enolpyruvyl-6-hydroxy-3-cyclohexene-1-carboxylate synthase | alpha-Ketoglutarate, 2-Oxoglutarate + 2 H+, proton + Isochorismate + 1056.57 prot_Q15KI9 => 2-Succinyl-5-enolpyruvyl-6-hydroxy-3-cyclohexene-1-carboxylate + CO2, carbon dioxide | chloroplast | 2.2.1.9 | At1g68890/At1g68900 | -
R08166: 2-succinyl-6-hydroxy-2,4-cyclohexadiene-1-carboxylate synthase | 2-Succinyl-5-enolpyruvyl-6-hydroxy-3-cyclohexene-1-carboxylate + 0.316337 prot_Q15KI9 => Pyruvate + H+, proton + (1R,6R)-6-Hydroxy-2-succinylcyclohexa-2,4-diene-1-carboxylate | chloroplast | 4.2.99.20 | At1g68890/At1g68900 | -
R04031: (1R,6R)-6-hydroxy-2-succinylcyclohexa-2,4-diene-1-carboxylate hydrolyase (2-succinylbenzoate-forming) | (1R,6R)-6-Hydroxy-2-succinylcyclohexa-2,4-diene-1-carboxylate + 0.433019 prot_Q15KI9 => H2O, water + 2-Succinylbenzoate | chloroplast | 4.2.1.113 | At1g68890/At1g68900 | -